2-Oxocarboxylic acid metabolism - Poecilia formosa (Amazon molly)
KEGG pathway pfor01210
Organism: Poecilia formosa (Amazon molly) (Eukaryotes > Animals > Fishes > other Teleostei)
The steps and any description are KEGG's general ones. This genome's genes are matched to them by orthology.
Class: Pathway map

2-Oxocarboxylic acids, also called 2-oxo acids and alpha-keto acids, are the most elementary set of metabolites that includes pyruvate (2-oxopropanoate), 2-oxobutanoate, oxaloacetate (2-oxosuccinate) and 2-oxoglutarate. This diagram illustrates the architecture of chain extension and modification reaction modules for 2-oxocarboxylic acids. The chain extension module RM001 is a tricarboxylic pathway where acetyl-CoA derived carbon is used to extend the chain length by one. The chain modification modules RM002 (including RM032) and RM033, together with a reductive amination step (RC00006 or RC00036), generate basic and branched-chain amino acids, respectively. The modification module RM030 is used in the biosynthesis of glucosinolates, a class of plant secondary metabolites, for conversion to oxime followed by addition of thio-glucose moiety. Furthermore, the chain extension from 2-oxoadipate to 2-oxosuberate is followed by coenzyme B biosynthesis in methonogenic archaea.

Citrate cycle, first carbon oxidation, oxaloacetate => 2-oxoglutarate (module M00010, complete in this genome):
Step 1: Oxaloacetate + Acetyl-CoA => Citrate. Citrate + CoA <=> Acetyl-CoA + H2O + Oxaloacetate (R00351, EC 2.3.3.1). Catalysed by citrate synthase: cs (103139138).
Step 2: Citrate => Isocitrate. Citrate <=> cis-Aconitate + H2O (R01325, EC 4.2.1.3). Catalysed by aconitate hydratase: aco1 (103132151), aco2 (103143296), aco2 (103153419). Then: Isocitrate <=> cis-Aconitate + H2O (R01900, EC 4.2.1.3). Catalysed by aconitate hydratase: aco1, aco2. Alternatively: Citrate <=> Isocitrate (R01324, EC 4.2.1.3). Catalysed by aconitate hydratase: aco1, aco2.
Step 3: Isocitrate => 2-Oxoglutarate. Isocitrate + NADP+ <=> Oxalosuccinate + NADPH + H+ (R01899, EC 1.1.1.42). Catalysed by isocitrate dehydrogenase: 103135997, idh2 (103147849), idh1 (103156578). Then: Oxalosuccinate <=> 2-Oxoglutarate + CO2 (R00268, EC 1.1.1.42). Catalysed by isocitrate dehydrogenase: 103135997, idh2, idh1. Alternatively: Isocitrate + NADP+ <=> 2-Oxoglutarate + CO2 + NADPH + H+ (R00267, EC 1.1.1.42). Catalysed by isocitrate dehydrogenase: 103135997, idh2, idh1. Alternatively: Isocitrate + NAD+ <=> 2-Oxoglutarate + CO2 + NADH + H+ (R00709, EC 1.1.1.41). Catalysed by isocitrate dehydrogenase (NAD+): 103129407, idh3b (103139599), idh3g (103141159), idh3a (103141234).

Further reactions:
  3-Methyl-2-oxobutanoic acid <=> L-Valine. L-Valine + 2-Oxoglutarate <=> 3-Methyl-2-oxobutanoic acid + L-Glutamate (R01214, EC 2.6.1.42). Catalysed by branched-chain amino acid aminotransferase: bcat2 (103144934), bcat1 (103155718).
  (S)-3-Methyl-2-oxopentanoic acid <=> L-Isoleucine. L-Isoleucine + 2-Oxoglutarate <=> (S)-3-Methyl-2-oxopentanoic acid + L-Glutamate (R02199, EC 2.6.1.42). Catalysed by branched-chain amino acid aminotransferase: bcat2, bcat1.
  L-Glutamate => N-Acetyl-L-glutamate. Acetyl-CoA + L-Glutamate <=> CoA + N-Acetyl-L-glutamate (R00259, EC 2.3.1.1). Catalysed by N-acetylglutamate synthase: nags (103149229).
  N-Acetylornithine => L-Ornithine. N-Acetylornithine + H2O <=> Acetate + L-Ornithine (R00669, EC 3.5.1.14). Catalysed by aminoacylase: acy1 (103137960).
  2-Oxoglutarate <=> L-Glutamate. L-Alanine + 2-Oxoglutarate <=> Pyruvate + L-Glutamate (R00258, EC 2.6.1.2). Catalysed by alanine transaminase: 103129718, 103129728, 103129749, si:ch211-217a12.1 (103135238), gpt (103135722), 103135798.
  Links 2-Oxoglutarate + L-Phenylalanine and L-Glutamate + Phenylpyruvate. L-Phenylalanine + 2-Oxoglutarate <=> Phenylpyruvate + L-Glutamate (R00694, EC 2.6.1.1). Catalysed by aspartate aminotransferase, cytoplasmic: got1 (103152216), 103154486; aspartate aminotransferase, mitochondrial: got2b (103136591).
  Links 2-Oxoglutarate + L-Tyrosine and L-Glutamate + 3-(4-Hydroxyphenyl)pyruvate. L-Tyrosine + 2-Oxoglutarate <=> 3-(4-Hydroxyphenyl)pyruvate + L-Glutamate (R00734, EC 2.6.1.1). Catalysed by aspartate aminotransferase, cytoplasmic: got1, 103154486; aspartate aminotransferase, mitochondrial: got2b.
  2-Oxoglutarate => Succinyl-CoA. 2-Oxoglutarate + CoA + NAD+ <=> Succinyl-CoA + CO2 + NADH + H+ (R08549, EC 1.2.1.105). Catalysed by 2-oxoglutarate dehydrogenase E1 component: ogdha (103129637), ogdhb (103151744); dihydrolipoyl dehydrogenase: dld (103149386); 2-oxoglutarate dehydrogenase E2 component (dihydrolipoamide succinyltransferase): dlst (103136158), 103138695.
  2-Oxoadipate => Glutaryl-CoA. 2-Oxoadipate + CoA + NAD+ <=> Glutaryl-CoA + CO2 + NADH + H+ (R01933, EC 1.2.1.-). Catalysed by dihydrolipoyl dehydrogenase: dld; 2-oxoglutarate dehydrogenase E2 component (dihydrolipoamide succinyltransferase): dlst, 103138695; 2-oxoadipate dehydrogenase E1 component: dhtkd1 (103154904).
  2-Oxoadipate <=> L-2-Aminoadipate. L-2-Aminoadipate + 2-Oxoglutarate <=> 2-Oxoadipate + L-Glutamate (R01939, EC 2.6.1.39). Catalysed by kynurenine/2-aminoadipate aminotransferase: aadat (103145939).
  Pyruvate => Acetyl-CoA. Pyruvate + CoA + NAD+ <=> Acetyl-CoA + CO2 + NADH + H+ (R00209, EC 1.2.1.104). Catalysed by pyruvate dehydrogenase E1 component subunit alpha: 103130055, pdha1a (103141539); pyruvate dehydrogenase E1 component subunit beta: pdhb (103130802); dihydrolipoyl dehydrogenase: dld; pyruvate dehydrogenase E2 component (dihydrolipoyllysine-residue acetyltransferase): dlat (103141176).
  3-Methyl-2-oxobutanoic acid => 2-Methylpropanoyl-CoA. 3-Methyl-2-oxobutanoic acid + CoA + NAD+ <=> 2-Methylpropanoyl-CoA + CO2 + NADH + H+ (R01210, EC 1.2.1.25). Catalysed by 2-oxoisovalerate dehydrogenase E1 component subunit alpha: bckdha (103138227); 2-oxoisovalerate dehydrogenase E1 component subunit beta: bckdhb (103146557); dihydrolipoyl dehydrogenase: dld; 2-oxoisovalerate dehydrogenase E2 component (dihydrolipoyl transacylase): dbt (103156899).
  2-Oxobutanoate <=> (S)-2-Aminobutanoate. (S)-2-Aminobutanoate + 2-Oxoglutarate <=> 2-Oxobutanoate + L-Glutamate (R10991, EC 2.6.1.42). Catalysed by branched-chain amino acid aminotransferase: bcat2, bcat1.
  2-Oxobutanoate <=> (S)-2-Aminobutanoate. L-Alanine + 2-Oxobutanoate <=> Pyruvate + (S)-2-Aminobutanoate (R10992, EC 2.6.1.44). Catalysed by alanine-glyoxylate transaminase / (R)-3-amino-2-methylpropionate-pyruvate transaminase: agxt2 (103142735).
  (S)-3-Methyl-2-oxopentanoic acid => (S)-2-Methylbutanoyl-CoA. (S)-3-Methyl-2-oxopentanoic acid + CoA + NAD+ <=> (S)-2-Methylbutanoyl-CoA + CO2 + NADH + H+ (R03171, EC 1.2.1.25). Catalysed by 2-oxoisovalerate dehydrogenase E1 component subunit alpha: bckdha; 2-oxoisovalerate dehydrogenase E1 component subunit beta: bckdhb; dihydrolipoyl dehydrogenase: dld; 2-oxoisovalerate dehydrogenase E2 component (dihydrolipoyl transacylase): dbt.
  Oxaloacetate <=> L-Aspartate. L-Aspartate + 2-Oxoglutarate <=> Oxaloacetate + L-Glutamate (R00355, EC 2.6.1.1). Catalysed by aspartate aminotransferase, cytoplasmic: got1, 103154486; aspartate aminotransferase, mitochondrial: got2b.
  4-Methyl-2-oxopentanoate <=> L-Leucine. L-Leucine + 2-Oxoglutarate <=> 4-Methyl-2-oxopentanoate + L-Glutamate (R01090, EC 2.6.1.42). Catalysed by branched-chain amino acid aminotransferase: bcat2, bcat1.
  4-Methyl-2-oxopentanoate => 3-Methylbutanoyl-CoA. 4-Methyl-2-oxopentanoate + CoA + NAD+ <=> 3-Methylbutanoyl-CoA + CO2 + NADH + H+ (R01651, EC 1.2.1.25). Catalysed by 2-oxoisovalerate dehydrogenase E1 component subunit alpha: bckdha; 2-oxoisovalerate dehydrogenase E1 component subunit beta: bckdhb; dihydrolipoyl dehydrogenase: dld; 2-oxoisovalerate dehydrogenase E2 component (dihydrolipoyl transacylase): dbt.
  L-Alanine <=> Pyruvate. L-Alanine + Glyoxylate <=> Pyruvate + Glycine (R00369, EC 2.6.1.44). Catalysed by alanine-glyoxylate transaminase / (R)-3-amino-2-methylpropionate-pyruvate transaminase: agxt2; alanine-glyoxylate transaminase / serine-glyoxylate transaminase / serine-pyruvate transaminase: agxta (103130135), agxtb (103143061).
  Links 2-Oxo-5-methylthiopentanoic acid and Homomethionine. 2-Oxo-5-methylthiopentanoic acid + L-Amino acid <=> Homomethionine + 2-Oxo acid (R08622, EC 2.6.1.-). Catalysed by branched-chain amino acid aminotransferase: bcat2, bcat1.
  Links 2-Oxo-6-methylthiohexanoic acid and Dihomomethionine. 2-Oxo-6-methylthiohexanoic acid + L-Amino acid <=> Dihomomethionine + 2-Oxo acid (R08626, EC 2.6.1.-). Catalysed by branched-chain amino acid aminotransferase: bcat2, bcat1.

Modules complete in this genome:
  Lysine degradation, lysine => saccharopine => acetoacetyl-CoA (M00032)
  Citrate cycle, first carbon oxidation, oxaloacetate => 2-oxoglutarate (M00010)
  Citrate cycle, second carbon oxidation, 2-oxoglutarate => oxaloacetate (M00011)
  Pyruvate oxidation, pyruvate => acetyl-CoA (M00307)
